One subsystem of SRR9220386.asm1 (Gibbons-Lab/2021_microbiome_course_data), a genome-scale metabolic model of an organism or community that the file does not name: 8 reactions and 10 genes.
The model file names no subsystems; reactions are grouped by the subsystem or pathway that their identifiers have in BiGG, VMH, KEGG or MetaCyc, so a group may be only a fragment of its pathway.

1. 6PHBG_2
   Cellobiose 6 phosphate C12H21O14P + H2O -> D-Glucose 6-phosphate + D-Glucose + 2 H+  (cytosol)
   Genes: k141_54_10 or k141_54_11

2. Maltose 6  phosphate glucosidase, EC 3.2.1.122
   H2O + Maltose 6'-phosphate <-> D-Glucose 6-phosphate + D-Glucose  (cytosol)
   Genes: k141_54_10 or k141_54_11
   Rhea 20421, 20422; KEGG R00838, R06115; MetaNetX MNXR101336

3. Beta-glucosidase, EC 3.2.1.21, 3.2.1.74
   Cellobiose + H2O <-> 2 D-Glucose  (cytosol)
   Genes: k141_16_58 or k141_1_152
   KEGG R00306, R06104; MetaNetX MNXR96241

4. FFSD_2
   H2O + Sucrose 6-phosphate -> Beta-D-fructose + D-Glucose 6-phosphate  (cytosol)
   Genes: k141_20_80

5. Alpha glucosidase, EC 3.2.1.20
   H2O + Maltose -> 2 D-Glucose  (cytosol)
   Genes: k141_33_68 or k141_55_136
   KEGG R00028; MetaNetX MNXR101350

6. Maltose phosphorylase, EC 2.4.1.8
   Maltose + Phosphate -> Beta D Glucose 1 phosphate + D-Glucose  (cytosol)
   Genes: k141_54_210
   Rhea 21116, 21117; KEGG R01555, R06040; MetaNetX MNXR101717

7. PGMT_2
   Beta D Glucose 1 phosphate -> D-Glucose 6-phosphate  (cytosol)
   Genes: k141_54_209

8. MNXR86162
   Maltose + Phosphate -> H2O + Maltose 6'-phosphate  (cytosol)
   Genes: k141_16_270

Genes: k141_54_10, k141_54_11, k141_16_58, k141_1_152, k141_20_80, k141_33_68, k141_55_136, k141_54_210, k141_16_270, k141_54_209

Subsystem: Starch and sucrose metabolism